Calvin-Benson-Basshamcycle in an organism or community that the file does not name
Subsystem of Core_model_1_0_0_alpha (Toepfer-Lab/C3-C4_spectrum), a genome-scale metabolic model of an organism or community that the file does not name. It holds 3 reactions.

- H+ + 1,3-Bisphospho-D-glycerate + NADPH -> Glyceraldehyde3-phosphate + NADP + Pi in the plastid. 1.2.1.13-RXN:Glyceraldehyde-3-phosphate dehydrogenase (NADP+) (phosphorylating), no gene assigned.
- ERYTHROSE-4P + DIHYDROXY-ACETONE-PHOSPHATE -> D-SEDOHEPTULOSE-1-7-P2 in the plastid. SEDOBISALDOL-RXN:NIL (EC 4.1.2.-), no gene assigned.
- H2O + D-SEDOHEPTULOSE-1-7-P2 -> Pi + D-SEDOHEPTULOSE-7-P in the plastid. SEDOHEPTULOSE-BISPHOSPHATASE-RXN:Sedoheptulose-bisphosphatase (EC 3.1.3.37), no gene assigned.